Metabolism of xenobiotics by cytochrome P450 in an organism or community that the file does not name
Subsystem of target_model_Cluster03_t1pks (kaist-sbml/gem), a genome-scale metabolic model of an organism or community that the file does not name. It holds 19 reactions and 8 genes.

- Aflatoxin <-> Aflatoxin + Reduced glutathione in the cytoplasm. glutathione-S-transferase, encoded by SAP1_RS38420 or SAP1_RS18920 or SAP1_RS35070 or SAP1_RS32965 or SAP1_RS27995 or SAP1_RS05850 or SAP1_RS31900 or SAP1_RS31705.
- Reduced glutathione + Bromobenzene-2,3-oxide <-> 2,3-Dihydro-2-S-glutathionyl-3-hydroxy in the cytoplasm. 2,3-dihydro-2-S-glutathionyl-3-hydroxy bromobenzene glutathione-lyase (epoxide-forming), encoded by SAP1_RS38420 or SAP1_RS18920 or SAP1_RS35070 or SAP1_RS32965 or SAP1_RS27995 or SAP1_RS05850 or SAP1_RS31900 or SAP1_RS31705.
- naphthalene 1,2-oxide + Reduced glutathione <-> (1R)-Glutathionyl-(2R)-hydroxy-1,2-dihydronaphthalene in the cytoplasm. (1R)-glutathionyl-(2R)-hydroxy-1,2-dihydronaphthalene glutathione-lyase (epoxide-forming), encoded by SAP1_RS38420 or SAP1_RS18920 or SAP1_RS35070 or SAP1_RS32965 or SAP1_RS27995 or SAP1_RS05850 or SAP1_RS31900 or SAP1_RS31705.
- naphthalene 1,2-oxide + Reduced glutathione <-> (1S)-Hydroxy-(2S)-glutathionyl-1,2-dihydronaphthalene in the cytoplasm. (1S)-hydroxy-(2S)-glutathionyl-1,2-dihydronaphthalene glutathione-lyase (epoxide-forming), encoded by SAP1_RS38420 or SAP1_RS18920 or SAP1_RS35070 or SAP1_RS32965 or SAP1_RS27995 or SAP1_RS05850 or SAP1_RS31900 or SAP1_RS31705.
- S-(1,2-Dichlorovinyl)glutathione + Chloride + H+ <-> Reduced glutathione + Trichloroethene in the cytoplasm. trichloroethene:glutathione S-(1,2-dichlorovinyl)transferase, encoded by SAP1_RS38420 or SAP1_RS18920 or SAP1_RS35070 or SAP1_RS32965 or SAP1_RS27995 or SAP1_RS05850 or SAP1_RS31900 or SAP1_RS31705.
- Bromobenzene-3,4-oxide + Reduced glutathione <-> 3,4-Dihydro-3-hydroxy-4-S-glutathionyl in the cytoplasm. 3,4-dihydro-3-hydroxy-4-S-glutathionyl bromobenzene glutathione-lyase (epoxide-forming), encoded by SAP1_RS38420 or SAP1_RS18920 or SAP1_RS35070 or SAP1_RS32965 or SAP1_RS27995 or SAP1_RS05850 or SAP1_RS31900 or SAP1_RS31705.
- 1-Nitronaphthalene-7,8-oxide + Reduced glutathione <-> 1-Nitro-7-hydroxy-8-glutathionyl-7,8-dihydronaphthalene in the cytoplasm. 1-nitro-7-hydroxy-8-glutathionyl-7,8-dihydronaphthalene glutathione-lyase (epoxide-forming), encoded by SAP1_RS38420 or SAP1_RS18920 or SAP1_RS35070 or SAP1_RS32965 or SAP1_RS27995 or SAP1_RS05850 or SAP1_RS31900 or SAP1_RS31705.
- Reduced glutathione + 1-Nitronaphthalene-5,6-oxide <-> 1-Nitro-5-glutathionyl-6-hydroxy-5,6-dihydronaphthalene in the cytoplasm. 1-nitro-5-glutathionyl-6-hydroxy-5,6-dihydronaphthalene glutathione-lyase (epoxide-forming), encoded by SAP1_RS38420 or SAP1_RS18920 or SAP1_RS35070 or SAP1_RS32965 or SAP1_RS27995 or SAP1_RS05850 or SAP1_RS31900 or SAP1_RS31705.
- Reduced glutathione + 1-Nitronaphthalene-5,6-oxide <-> 1-Nitro-5-hydroxy-6-glutathionyl-5,6-dihydronaphthalene in the cytoplasm. 1-nitro-5-hydroxy-6-glutathionyl-5,6-dihydronaphthalene glutathione-lyase (epoxide-forming), encoded by SAP1_RS38420 or SAP1_RS18920 or SAP1_RS35070 or SAP1_RS32965 or SAP1_RS27995 or SAP1_RS05850 or SAP1_RS31900 or SAP1_RS31705.
- 1-Nitronaphthalene-7,8-oxide + Reduced glutathione <-> 1-Nitro-7-glutathionyl-8-hydroxy-7,8-dihydronaphthalene in the cytoplasm. 1-nitro-7-glutathionyl-8-hydroxy-7,8-dihydronaphthalene glutathione-lyase (epoxide-forming), encoded by SAP1_RS38420 or SAP1_RS18920 or SAP1_RS35070 or SAP1_RS32965 or SAP1_RS27995 or SAP1_RS05850 or SAP1_RS31900 or SAP1_RS31705.
- S-(Formylmethyl)glutathione + Hydrobromic + H+ <-> Reduced glutathione + 2-Bromoacetaldehyde in the cytoplasm. 2-bromoacetaldehyde:glutathione S-(formylmethyl)transferase, encoded by SAP1_RS38420 or SAP1_RS18920 or SAP1_RS35070 or SAP1_RS32965 or SAP1_RS27995 or SAP1_RS05850 or SAP1_RS31900 or SAP1_RS31705.
- Glutathione + 2 Hydrobromic + H+ <-> Reduced glutathione + 1,2-Dibromoethane in the cytoplasm. 1,2-dibromoethane:glutathione ethylenetransferase (episulfonium-forming), encoded by SAP1_RS38420 or SAP1_RS18920 or SAP1_RS35070 or SAP1_RS32965 or SAP1_RS27995 or SAP1_RS05850 or SAP1_RS31900 or SAP1_RS31705.
- Reduced glutathione + (1R,2S)-Naphthalene <-> (1R)-Hydroxy-(2R)-glutathionyl-1,2-dihydronaphthalene in the cytoplasm. (1R)-hydroxy-(2R)-glutathionyl-1,2-dihydronaphthalene glutathione-lyase (epoxide-forming), encoded by SAP1_RS38420 or SAP1_RS18920 or SAP1_RS35070 or SAP1_RS32965 or SAP1_RS27995 or SAP1_RS05850 or SAP1_RS31900 or SAP1_RS31705.
- H+ + 2-(S-Glutathionyl)acetyl + Chloride <-> 1,1-Dichloroethylene + Reduced glutathione in the cytoplasm. 1,1-dichloroethylene-epoxide:glutathione S-(chloroepoxyethyl)transferase [2-(S-glutathionyl)acetyl-chloride-forming], encoded by SAP1_RS38420 or SAP1_RS18920 or SAP1_RS35070 or SAP1_RS32965 or SAP1_RS27995 or SAP1_RS05850 or SAP1_RS31900 or SAP1_RS31705.
- 2,2-Dichloroacetaldehyde + Reduced glutathione <-> S-(2,2-Dichloro-1-hydroxy)ethyl in the cytoplasm. S-(2,2-dichloro-1-hydroxy)ethyl-glutathione 2,2-dichloroacetaldehyde-lyase (glutathione-forming), encoded by SAP1_RS38420 or SAP1_RS18920 or SAP1_RS35070 or SAP1_RS32965 or SAP1_RS27995 or SAP1_RS05850 or SAP1_RS31900 or SAP1_RS31705.
- H+ + 2-(S-Glutathionyl)acetyl + Chloride <-> Reduced glutathione + 2-(S-Glutathionyl)acetyl in the cytoplasm. 2-(S-glutathionyl)acetyl-chloride:glutathione 2-(S-glutathionyl)acetyltransferase, encoded by SAP1_RS38420 or SAP1_RS18920 or SAP1_RS35070 or SAP1_RS32965 or SAP1_RS27995 or SAP1_RS05850 or SAP1_RS31900 or SAP1_RS31705.
- Reduced glutathione + Benzo[a]pyrene-4,5-oxide <-> 4,5-Dihydro-4-hydroxy-5-S-glutathionyl-benzo[a]pyrene in the cytoplasm. 4,5-dihydro-4-hydroxy-5-S-glutathionyl-benzo[a]pyrene glutathione-lyase (epoxide-forming), encoded by SAP1_RS38420 or SAP1_RS18920 or SAP1_RS35070 or SAP1_RS32965 or SAP1_RS27995 or SAP1_RS05850 or SAP1_RS31900 or SAP1_RS31705.
- H2O + 7,8-Dihydro-7-hydroxy-8-S-glutathionyl-benzo[a]pyrene <-> Benzo[a]pyrene-7,8-diol + Reduced glutathione in the cytoplasm. 7,8-dihydro-7-hydroxy-8-S-glutathionyl-benzo[a]pyrene hydrolase, encoded by SAP1_RS38420 or SAP1_RS18920 or SAP1_RS35070 or SAP1_RS32965 or SAP1_RS27995 or SAP1_RS05850 or SAP1_RS31900 or SAP1_RS31705.
- H+ + Chloride + S-(2-Chloroacetyl)glutathione <-> Reduced glutathione + Chloroacetyl in the cytoplasm. chloroacetyl-chloride:glutathione S-chloroacetyltransferase, encoded by SAP1_RS38420 or SAP1_RS18920 or SAP1_RS35070 or SAP1_RS32965 or SAP1_RS27995 or SAP1_RS05850 or SAP1_RS31900 or SAP1_RS31705.